One subsystem of L_lactis_fbc_delGLNS (behzadk/ParaGEM), a genome-scale metabolic model of an organism or community that the file does not name: 20 reactions and 1 gene.
The model file names no subsystems; reactions are grouped by the subsystem or pathway that their identifiers have in BiGG, VMH, KEGG or MetaCyc, so a group may be only a fragment of its pathway.

1. LalaDgluMdap (tripeptide) transport via diffusion (extracellular to periplasm)
   L-alanine-D-glutamate-meso-2,6-diaminoheptanedioate [extracellular space] <=> L-alanine-D-glutamate-meso-2,6-diaminoheptanedioate [periplasm]

2. Adenine transport via diffusion (extracellular to periplasm)
   Adenine [extracellular space] <=> Adenine [periplasm]

3. L-alanine transport via diffusion (extracellular to periplasm)
   L-Alanine [extracellular space] <=> L-Alanine [periplasm]

4. GlcNAc-anhMurNAc transport via diffusion (extracellular to periplasm)
   N-Acetyl-D-glucosamine(anhydrous)N-Acetylmuramic acid [extracellular space] <=> N-Acetyl-D-glucosamine(anhydrous)N-Acetylmuramic acid [periplasm]

5. Cadmium (Cd+2) transport via diffusion (extracellular to periplasm)
   Cadmium [extracellular space] <=> Cadmium [periplasm]

6. Cellobiose transport transport via diffusion extracellular to periplasm
   Cellobiose [extracellular space] <=> Cellobiose [periplasm]
   Genes: AAK04363_1

7. Cellobiose transport via permease
   Cellobiose [periplasm] => Cellobiose [cytosol]

8. Chloride (Cl-1) transport via diffusion (extracellular to periplasm)
   Chloride [extracellular space] <=> Chloride [periplasm]

9. L-carnitine transport via diffusion (extracellular to periplasm)
   L-Carnitine [extracellular space] <=> L-Carnitine [periplasm]

10. L-cysteine transport via diffusion (extracellular to periplasm)
   L-Cysteine [extracellular space] <=> L-Cysteine [periplasm]

11. D-arabinose transport via diffusion (extracellular to periplasm)
   D Arabinose [extracellular space] <=> D Arabinose [periplasm]
   Genes: AAK04363_1

12. D-serine transport via diffusion (extracellular to periplasm)
   D-Serine [extracellular space] <=> D-Serine [periplasm]

13. Iron (II) transport via diffusion (extracellular to periplasm)
   Fe2+ [extracellular space] <=> Fe2+ [periplasm]

14. Iron (III) transport via diffusion (extracellular to periplasm)
   Fe3+ [extracellular space] <=> Fe3+ [periplasm]

15. Glycine transport via diffusion (extracellular to periplasm)
   Glycine [extracellular space] <=> Glycine [periplasm]

16. H2O transport via diffusion (extracellular to periplasm)
   H2O [extracellular space] <=> H2O [periplasm]
   Genes: none (spontaneous)

17. Potassium transport via diffusion (extracellular to periplasm)
   Potassium [extracellular space] <=> Potassium [periplasm]

18. L-lysine transport via diffusion (extracellular to periplasm)
   L-Lysine [extracellular space] <=> L-Lysine [periplasm]

19. Ammonia transport via diffusion (extracellular to periplasm)
   Ammonium [extracellular space] <=> Ammonium [periplasm]
   Genes: none (spontaneous)

20. Nitrite transport via diffusion (extracellular to periplasm)
   Nitrite [extracellular space] <=> Nitrite [periplasm]

Subsystem: Transport, Outer Membrane Porin